AGORA2 Escherichia coli B093: Glyoxylate and dicarboxylate metabolism
Organism: Escherichia coli B093
21 reactions and 40 genes.

1. 2-Hydroxy-3-oxoadipate glyoxylate-lyase (carboxylating) (2H3OGL)
   2-Hydroxy-3-oxoadipate + Carbon dioxide ⇌ 2-Oxoglutarate + glyoxylate + proton  (cytosol)
   Genes: ESNG_RS12330 or WP_001329868.1

2. glyoxalate carboligase (GLXCL), EC 4.1.1.47
   2 glyoxylate + proton → 2-Hydroxy-3-oxopropanoate + Carbon dioxide  (cytosol)
   Genes: WP_001361248.1 or ESNG_RS22080

3. hydroxypyruvate isomerase (HPYRI), EC 5.3.1.22
   3-hydroxypyruvate ⇌ 2-Hydroxy-3-oxopropanoate  (cytosol)
   Genes: WP_000943554.1 or ESNG_RS22075

4. tartronate semialdehyde reductase irreversible (TRSAR)
   2-Hydroxy-3-oxopropanoate + proton + Nicotinamide adenine dinucleotide - reduced → D-glycerate + Nicotinamide adenine dinucleotide  (cytosol)
   Genes: (ESNG_RS23135 or WP_001361209.1) or (WP_001361209.1 or ESNG_RS23135)

5. Glycerate Kinase (GLYCK2), EC 2.7.1.165, 2.7.1.31
   ATP + D-glycerate → D-Glycerate 2-phosphate + ADP + proton  (cytosol)
   Genes: WP_001302086.1 or ESNG_RS15265 or ESNG_RS06350

6. tartronate semialdehyde reductase, NADP (TRSARry), EC 1.1.1.60
   2-Hydroxy-3-oxopropanoate + proton + Nicotinamide adenine dinucleotide phosphate - reduced ⇌ D-glycerate + Nicotinamide adenine dinucleotide phosphate  (cytosol)
   Genes: (ESNG_RS23135 or WP_001361209.1) or (WP_001361209.1 or ESNG_RS23135)

7. Glyoxylate Oxidase (GLXO1)
   glyoxylate + Water + Nicotinamide adenine dinucleotide → 2 proton + Nicotinamide adenine dinucleotide - reduced + oxalate(2-)  (cytosol)
   Genes: WP_000153502.1 or WP_000183978.1 or WP_000115974.1 or WP_001075681.1

8. Glyoxylate synthase, reversible (GLXS), EC 2.3.3.9
   Coenzyme A + proton + L-malate ⇌ Acetyl-CoA + glyoxylate + Water  (cytosol)
   Genes: 550674.3.316_45.peg or 550674.3.4799_44.peg

9. Formate Dehydrogenase (FDH), EC 1.2.1.2
   Formate + Nicotinamide adenine dinucleotide → Carbon dioxide + Nicotinamide adenine dinucleotide - reduced  (cytosol)
   Genes: ESNG_RS02760 or (ESNG_RS02745 or ESNG_RS02750) or ESNG_RS02755 or ESNG_RS03585 or (ESNG_RS07455 or ESNG_RS07460) or ESNG_RS07445 or ESNG_RS07450 or ESNG_RS07465

10. Formamide hydro-lyase (FORAHL)
   Formamide ⇌ hydrogen cyanide + Water  (cytosol)
   Genes: ESNG_RS20950

11. Glycolaldehyde dehydrogenase (GCALDDr), EC 1.2.1.21
   glycolaldehyde + Water + Nicotinamide adenine dinucleotide ⇌ glycolate + 2 proton + Nicotinamide adenine dinucleotide - reduced  (cytosol)
   Genes: ESNG_RS04090

12. Glycolate oxidase (GLYCTO1), EC 1.1.3.15
   glycolate + O2 → glyoxylate + Hydrogen peroxide  (cytosol)
   Genes: ESNG_RS22360 and unknown gene

13. Glycolate oxidase (GLYCTO2), EC 1.1.3.15
   glycolate + Ubiquinone-8 → glyoxylate + Ubiquinol-8  (cytosol)
   Genes: ESNG_RS22350 and ESNG_RS22360 and ESNG_RS22355

14. Glycolate oxidase (GLYCTO3), EC 1.1.3.15
   glycolate + Menaquinone 8 → glyoxylate + Menaquinol 8  (cytosol)
   Genes: ESNG_RS22350 and ESNG_RS22360 and ESNG_RS22355

15. Glycolate oxidase (GLYCTO4), EC 1.1.3.15
   2-Demethylmenaquinone 8 + glycolate → 2-Demethylmenaquinol 8 + glyoxylate  (cytosol)
   Genes: ESNG_RS22360 and ESNG_RS22355 and ESNG_RS22350

16. lacaldehyde reductase (S-propane-1,2-diol forming) (LCARS), EC 1.1.1.77
   proton + (S)-lactaldehyde + Nicotinamide adenine dinucleotide - reduced ⇌ (S)-propane-1,2-diol + Nicotinamide adenine dinucleotide  (cytosol)
   Genes: (ESNG_RS19595 or WP_000013594.1) or (ESNG_RS19595 or WP_000013594.1)

17. Phosphoglycolate Phosphatase (PGLYCP), EC 3.1.3.18
   2-phosphonatoglycolate(3-) + Water → glycolate + hydrogenphosphate  (cytosol)
   Genes: ESNG_RS08775 or WP_001031735.1

18. (R,R)-tartrate carboxy-lyase (D-glycerate-forming), irreversible (TARCGLYLi)
   proton + L-tartrate → Carbon dioxide + D-glycerate  (cytosol)
   Genes: ESNG_RS16060 and ESNG_RS16060

19. L(+)-tartrate dehydratase (TARTD), EC 4.2.1.32
   L-tartrate → Water + Oxaloacetate  (cytosol)
   Genes: ESNG_RS22840 or ESNG_RS22835

20. tartrate dehydrogenase (TARTRDH), EC 1.1.1.93
   Nicotinamide adenine dinucleotide + L-tartrate ⇌ proton + Nicotinamide adenine dinucleotide - reduced + Oxaloglycolate  (cytosol)
   Genes: (ESNG_RS16060 and ESNG_RS16060) or (WP_000978487.1 or ESNG_RS16060)

21. meso-Tartaric acid:NAD+ oxidoreductase (TARTRDH2), EC 1.1.1.93
   Nicotinamide adenine dinucleotide + meso-Tartrate ⇌ proton + Nicotinamide adenine dinucleotide - reduced + Oxaloglycolate  (cytosol)
   Genes: (ESNG_RS16060 and ESNG_RS16060) or (ESNG_RS16060 or WP_000978487.1)